One subsystem of Path2Models BMID000000140450, a genome-scale metabolic model of Mycobacterium tuberculosis (strain KZN 1435 / MDR): 20 reactions and 63 genes.
The model assigns no subsystems; reactions are grouped by the KEGG pathway of their KEGG reaction, so a group may be only a fragment of its pathway. Arrows are two-way because the pipeline did not curate directions.

- CoA + 3-oxohexanoyl-CoA ⇌ acetyl-CoA(4-) + butanoyl-CoA in the intracellular. butanoyl-CoA:acetyl-CoA C-butanoyltransferase (EC 2.3.1.155, 2.3.1.16, 2.3.1.9), encoded by TBMG_00245 or TBMG_02127 or TBMG_02656 or TBMG_02847 or TBMG_02913 or TBMG_03075 or TBMG_03131 or TBMG_03562 or TBMG_03585 or TBMG_03595. KEGG R01177.
- H(+) + NADH(2-) + 3-oxohexanoyl-CoA ⇌ (S)-3-hydroxyhexanoyl-CoA + NAD(+) in the intracellular. (S)-hydroxyhexanoyl-CoA:NAD+ oxidoreductase (EC 1.1.1.211, 1.1.1.35), encoded by TBMG_03130. KEGG R04748.
- H2O + trans-hex-2-enoyl-CoA ⇌ (S)-3-hydroxyhexanoyl-CoA in the intracellular. (S)-Hydroxyhexanoyl-CoA hydro-lyase (EC 4.2.1.-, 4.2.1.17, 4.2.1.74), encoded by TBMG_00223 or TBMG_00457 or TBMG_00641 or TBMG_00686 or TBMG_00688 or TBMG_00930 or TBMG_01141 or TBMG_01294 or TBMG_01488 or TBMG_02057 or TBMG_02510 or TBMG_02840 or TBMG_02841 or TBMG_02916 or TBMG_02917 or TBMG_03017 or TBMG_03084 or TBMG_03130 or TBMG_03424 or TBMG_03425 or TBMG_03555 or TBMG_03589 or TBMG_03821. KEGG R04749.
- H(+) + NADH(2-) + 3-oxooctanoyl-CoA ⇌ (S)-3-hydroxyoctanoyl-CoA + NAD(+) in the intracellular. (S)-hydroxyoctanoyl-CoA:NAD+ oxidoreductase (EC 1.1.1.211, 1.1.1.35), encoded by TBMG_03130. KEGG R04745.
- H2O + trans-oct-2-enoyl-CoA ⇌ (S)-3-hydroxyoctanoyl-CoA in the intracellular. (S)-Hydroxyoctanoyl-CoA hydro-lyase (EC 4.2.1.17, 4.2.1.74), encoded by TBMG_00223 or TBMG_00457 or TBMG_00641 or TBMG_00686 or TBMG_00688 or TBMG_00930 or TBMG_01141 or TBMG_01294 or TBMG_01488 or TBMG_02057 or TBMG_02510 or TBMG_02840 or TBMG_02841 or TBMG_02916 or TBMG_02917 or TBMG_03017 or TBMG_03084 or TBMG_03130 or TBMG_03424 or TBMG_03425 or TBMG_03555 or TBMG_03589 or TBMG_03821. KEGG R04746.
- H(+) + NADH(2-) + 3-oxodecanoyl-CoA ⇌ (S)-3-hydroxydecanoyl-CoA + NAD(+) in the intracellular. (S)-hydroxydecanoyl-CoA:NAD+ oxidoreductase (EC 1.1.1.211, 1.1.1.35), encoded by TBMG_03130. KEGG R04743.
- H2O + trans-dec-2-enoyl-CoA ⇌ (S)-3-hydroxydecanoyl-CoA in the intracellular. (S)-Hydroxydecanoyl-CoA hydro-lyase (EC 4.2.1.17, 4.2.1.74), encoded by TBMG_00223 or TBMG_00457 or TBMG_00641 or TBMG_00686 or TBMG_00688 or TBMG_00930 or TBMG_01141 or TBMG_01294 or TBMG_01488 or TBMG_02057 or TBMG_02510 or TBMG_02840 or TBMG_02841 or TBMG_02916 or TBMG_02917 or TBMG_03017 or TBMG_03084 or TBMG_03130 or TBMG_03424 or TBMG_03425 or TBMG_03555 or TBMG_03589 or TBMG_03821 or MetaCyc_GH8E_232_MONOMER or MetaCyc_GH8E_470_MONOMER or MetaCyc_GH8E_660_MONOMER or MetaCyc_GH8E_708_MONOMER or MetaCyc_GH8E_710_MONOMER or MetaCyc_GH8E_962_MONOMER or MetaCyc_GH8E_1184_MONOMER or MetaCyc_GH8E_1340_MONOMER or MetaCyc_GH8E_1543_MONOMER or MetaCyc_GH8E_2132_MONOMER or MetaCyc_GH8E_2595_MONOMER or MetaCyc_GH8E_2937_MONOMER or MetaCyc_GH8E_2938_MONOMER or MetaCyc_GH8E_2942_MONOMER or MetaCyc_GH8E_2943_MONOMER or MetaCyc_GH8E_3015_MONOMER or MetaCyc_GH8E_3125_MONOMER or MetaCyc_GH8E_3196_MONOMER or MetaCyc_GH8E_3546_MONOMER or MetaCyc_GH8E_3683_MONOMER or MetaCyc_GH8E_3717_MONOMER or MetaCyc_GH8E_3955_MONOMER. KEGG R04744.
- H(+) + NADH(2-) + 3-oxolauroyl-CoA ⇌ (S)-3-hydroxylauroyl-CoA + NAD(+) in the intracellular. (S)-3-hydroxydodecanoyl-CoA:NAD+ oxidoreductase (EC 1.1.1.211, 1.1.1.35), encoded by TBMG_03130. KEGG R04741.
- H2O + trans-dodec-2-enoyl-CoA(4-) ⇌ (S)-3-hydroxylauroyl-CoA in the intracellular. (S)-3-Hydroxydodecanoyl-CoA hydro-lyase (EC 4.2.1.17, 4.2.1.74), encoded by TBMG_00223 or TBMG_00457 or TBMG_00641 or TBMG_00686 or TBMG_00688 or TBMG_00930 or TBMG_01141 or TBMG_01294 or TBMG_01488 or TBMG_02057 or TBMG_02510 or TBMG_02840 or TBMG_02841 or TBMG_02916 or TBMG_02917 or TBMG_03017 or TBMG_03084 or TBMG_03130 or TBMG_03424 or TBMG_03425 or TBMG_03555 or TBMG_03589 or TBMG_03821. KEGG R04170.
- H(+) + NADH(2-) + 3-oxotetradecanoyl-CoA ⇌ (S)-3-hydroxytetradecanoyl-CoA + NAD(+) in the intracellular. (S)-3-Hydroxytetradecanoyl-CoA:NAD+ oxidoreductase (EC 1.1.1.211, 1.1.1.35), encoded by TBMG_03130. KEGG R04739.
- H2O + trans-tetradec-2-enoyl-CoA ⇌ (S)-3-hydroxytetradecanoyl-CoA in the intracellular. (S)-3-Hydroxytetradecanoyl-CoA hydro-lyase (EC 4.2.1.17, 4.2.1.74), encoded by TBMG_00223 or TBMG_00457 or TBMG_00641 or TBMG_00686 or TBMG_00688 or TBMG_00930 or TBMG_01141 or TBMG_01294 or TBMG_01488 or TBMG_02057 or TBMG_02510 or TBMG_02840 or TBMG_02841 or TBMG_02916 or TBMG_02917 or TBMG_03017 or TBMG_03084 or TBMG_03130 or TBMG_03424 or TBMG_03425 or TBMG_03555 or TBMG_03589 or TBMG_03821. KEGG R04740.
- H(+) + NADH(2-) + 3-oxopalmitoyl-CoA(4-) ⇌ NAD(+) + (S)-3-hydroxypalmitoyl-CoA in the intracellular. (S)-3-Hydroxyhexadecanoyl-CoA:NAD+ oxidoreductase (EC 1.1.1.211, 1.1.1.35), encoded by TBMG_03130. KEGG R04737.
- H2O + (E)-hexadec-2-enoyl-CoA ⇌ (S)-3-hydroxypalmitoyl-CoA in the intracellular. (S)-3-Hydroxyhexadecanoyl-CoA hydro-lyase (EC 4.2.1.17, 4.2.1.74), encoded by TBMG_00223 or TBMG_00457 or TBMG_00641 or TBMG_00686 or TBMG_00688 or TBMG_00930 or TBMG_01141 or TBMG_01294 or TBMG_01488 or TBMG_02057 or TBMG_02510 or TBMG_02840 or TBMG_02841 or TBMG_02916 or TBMG_02917 or TBMG_03017 or TBMG_03084 or TBMG_03130 or TBMG_03424 or TBMG_03425 or TBMG_03555 or TBMG_03589 or TBMG_03821. KEGG R04738.
- H(+) + (E)-hexadec-2-enoyl-CoA + NADPH ⇌ NADP(+) + palmitoyl-CoA in the intracellular. hexadecanoyl-CoA:NADP+ trans-2-oxidoreductase (EC 1.3.1.38, 1.3.1.8), encoded by TBMG_00132 or TBMG_00155 or TBMG_00232 or TBMG_03013 or TBMG_03183. KEGG R01278.
- H(+) + NADPH + trans-tetradec-2-enoyl-CoA ⇌ myristoyl-CoA(4-) + NADP(+) in the intracellular. trans-Tetradec-2-enoyl-CoA reductase (EC 1.3.1.38, 1.3.1.8), encoded by TBMG_00132 or TBMG_00155 or TBMG_00232 or TBMG_03013 or TBMG_03183. KEGG R03989.
- H(+) + NADPH + trans-dodec-2-enoyl-CoA(4-) ⇌ lauroyl-CoA(4-) + NADP(+) in the intracellular. trans-Dodec-2-enoyl-CoA reductase (EC 1.3.1.38, 1.3.1.8), encoded by TBMG_00132 or TBMG_00155 or TBMG_00232 or TBMG_03013 or TBMG_03183. KEGG R03856.
- H(+) + trans-dec-2-enoyl-CoA + NADPH ⇌ decanoyl-CoA + NADP(+) in the intracellular. trans-Dec-2-enoyl-CoA reductase (EC 1.3.1.38, 1.3.1.8), encoded by TBMG_00132 or TBMG_00155 or TBMG_00232 or TBMG_03013 or TBMG_03183. KEGG R04753.
- H(+) + NADPH + trans-oct-2-enoyl-CoA ⇌ octanoyl-CoA(4-) + NADP(+) in the intracellular. trans-Oct-2-enoyl-CoA reductase (EC 1.3.1.38, 1.3.1.8), encoded by TBMG_00132 or TBMG_00155 or TBMG_00232 or TBMG_03013 or TBMG_03183. KEGG R03776.
- H(+) + NADPH + trans-hex-2-enoyl-CoA ⇌ NADP(+) + hexanoyl-CoA in the intracellular. trans-Hex-2-enoyl-CoA reductase (EC 1.3.1.38, 1.3.1.8), encoded by TBMG_00132 or TBMG_00155 or TBMG_00232 or TBMG_03013 or TBMG_03183. KEGG R06985.
- H2O + palmitoyl-CoA ⇌ H(+) + palmitate + CoA in the intracellular. Palmitoyl-CoA hydrolase (EC 3.1.2.2, 3.1.2.22), encoded by TBMG_01366 or TBMG_02376 or TBMG_01794. KEGG R01274.

Genes: TBMG_00245, TBMG_02127, TBMG_02656, TBMG_02847, TBMG_02913, TBMG_03075, TBMG_03131, TBMG_03562, TBMG_03585, TBMG_03595, TBMG_03130, TBMG_00223, TBMG_00457, TBMG_00641, TBMG_00686, TBMG_00688, TBMG_00930, TBMG_01141, TBMG_01294, TBMG_01488, TBMG_02057, TBMG_02510, TBMG_02840, TBMG_02841, TBMG_02916, TBMG_02917, TBMG_03017, TBMG_03084, TBMG_03424, TBMG_03425, TBMG_03555, TBMG_03589, TBMG_03821, MetaCyc_GH8E_232_MONOMER, MetaCyc_GH8E_470_MONOMER, MetaCyc_GH8E_660_MONOMER, MetaCyc_GH8E_708_MONOMER, MetaCyc_GH8E_710_MONOMER, MetaCyc_GH8E_962_MONOMER, MetaCyc_GH8E_1184_MONOMER, MetaCyc_GH8E_1340_MONOMER, MetaCyc_GH8E_1543_MONOMER, MetaCyc_GH8E_2132_MONOMER, MetaCyc_GH8E_2595_MONOMER, MetaCyc_GH8E_2937_MONOMER, MetaCyc_GH8E_2938_MONOMER, MetaCyc_GH8E_2942_MONOMER, MetaCyc_GH8E_2943_MONOMER, MetaCyc_GH8E_3015_MONOMER, MetaCyc_GH8E_3125_MONOMER, MetaCyc_GH8E_3196_MONOMER, MetaCyc_GH8E_3546_MONOMER, MetaCyc_GH8E_3683_MONOMER, MetaCyc_GH8E_3717_MONOMER, MetaCyc_GH8E_3955_MONOMER, TBMG_01366, TBMG_02376, TBMG_01794, TBMG_00132, TBMG_00155, TBMG_00232, TBMG_03013, TBMG_03183

Subsystem: Fatty acid elongation